A KEGG organism pathway
Organism: Microbacterium sp. CGR1 (Prokaryotes > Bacteria > Actinomycetota > Microbacterium)
Projected from a reference pathway through KEGG orthologs, so not all of it need apply to this organism.

Reaction sequence 1
1) Nitrate <=> Nitrite. Nitrite + Acceptor + H2O <=> Nitrate + Reduced acceptor (R00798, EC 1.7.99.-). Catalysed by assimilatory nitrate reductase electron transfer subunit: AKG07_10130; assimilatory nitrate reductase catalytic subunit: AKG07_10135.
2) Nitrite => Ammonia. Ammonia + 3 NAD+ + 2 H2O <=> Nitrite + 3 NADH + 3 H+ (R00787, EC 1.7.1.15). Catalysed by nitrite reductase (NADH) large subunit: AKG07_04145; nitrite reductase (NADH) small subunit: AKG07_04140.

Further reactions
  Ammonia => L-Glutamine. ATP + L-Glutamate + Ammonia <=> ADP + Orthophosphate + L-Glutamine (R00253, EC 6.3.1.2). Catalysed by glutamine synthetase: AKG07_04510, AKG07_04540, AKG07_10440.
  L-Glutamate <=> Ammonia. L-Glutamate + NADP+ + H2O <=> 2-Oxoglutarate + Ammonia + NADPH + H+ (R00248, EC 1.4.1.13, 1.4.1.4). Catalysed by glutamate dehydrogenase (NADP+): AKG07_00595; glutamate synthase (NADPH) large chain: AKG07_03920; glutamate synthase (NADPH) small chain: gltD (AKG07_03915).
  L-Glutamine => L-Glutamate. 2 L-Glutamate + NADP+ <=> L-Glutamine + 2-Oxoglutarate + NADPH + H+ (R00114, EC 1.4.1.13). Catalysed by glutamate synthase (NADPH) large chain: AKG07_03920; glutamate synthase (NADPH) small chain: gltD.
  CO2 => HCO3-. HCO3- + H+ <=> CO2 + H2O (R10092, EC 4.2.1.1). Catalysed by carbonic anhydrase: AKG07_00785.
  2-Nitropropane => Nitrite. Ethylnitronate + Oxygen + Reduced FMN <=> Acetaldehyde + Nitrite + FMN + H2O (R00025, EC 1.13.12.16). Catalysed by nitronate monooxygenase: AKG07_09135.

Other genes on the map
  AKG07_10125: nitrate transporter [K02575]

This pathway is Nitrogen metabolism - Microbacterium sp. CGR1.
KEGG pathway mim00910
Class: Metabolism > Energy metabolism

The biological process of the nitrogen cycle is a complex interplay among different microorganisms catalyzing different reactions, where nitrogen is found in various oxidation states ranging from +5 in nitrate to -3 in ammonia. The core nitrogen cycle involves four reduction pathways and two oxidation pathways. Nitrogen fixation is the process of reducing atmospheric molecular nitrogen to ammonia, a biologically useful reduced form incorporated into amino acids and other vital compounds. The ability of fixing atmospheric nitrogen by the nitrogenase enzyme complex is present in restricted prokaryotes (diazotrophs). The other reduction pathways are assimilatory nitrate reduction and dissimilatory nitrate reduction both for conversion to ammonia, and denitrification. Denitrification is a respiration in which nitrate or nitrite is reduced as a terminal electron acceptor under low oxygen or anoxic conditions, producing gaseous nitrogen compounds (N2, NO and N2O) to the atmosphere. The two oxidation pathways are nitrification and anaerobic ammonium oxidation (anammox). Nitrification is the oxidation of ammonia (NH3) with oxygen into nitrite followed by the oxidation of nitrite into nitrate. The first step is performed by ammonia-oxidizing microorganisms (e.g., Nitrosomonas and Nitrosococcus) and the second step by nitrite-oxidizing microorganisms (e.g., Nitrobacter). Anammox is a biochemical process of oxidizing ammonium (NH4+) into dinitrogen gas (N2) using nitrite as an electron acceptor. It occurs in the anammoxosome, a membrane bound compartment inside the cytoplasm, of anammox bacteria (e.g., Planctomycetes).
